Biosynthesis of amino acids - Neorhizobium sp. SOG26
KEGG pathway neo01230
Organism: Neorhizobium sp. SOG26 (Prokaryotes > Bacteria > Alphaproteobacteria > Neorhizobium)
Derived from the reference map by orthology, which does not show that the pathway is active here.
Class: Pathway map

Valine/isoleucine biosynthesis, pyruvate => valine / 2-oxobutanoate => isoleucine (module M00019, complete in this genome)
(1) Pyruvate => (S)-2-Acetolactate. (S)-2-Acetolactate + CO2 <=> 2 Pyruvate (R00226, EC 2.2.1.6). Catalysed by acetolactate synthase I/II/III large subunit: CYG48_07445, CYG48_08545, CYG48_18240, CYG48_20175, CYG48_20540, CYG48_21845; acetolactate synthase I/III small subunit: CYG48_07440.
(2) (S)-2-Acetolactate <=> 3-Hydroxy-3-methyl-2-oxobutanoic acid (R05071, EC 1.1.1.86). Catalysed by ketol-acid reductoisomerase: CYG48_06450.
(3) 3-Hydroxy-3-methyl-2-oxobutanoic acid => (R)-2,3-Dihydroxy-3-methylbutanoate. (R)-2,3-Dihydroxy-3-methylbutanoate + NADP+ <=> 3-Hydroxy-3-methyl-2-oxobutanoic acid + NADPH + H+ (R04440, EC 1.1.1.86). Catalysed by ketol-acid reductoisomerase: CYG48_06450.
- Alternative to steps 2-3: (S)-2-Acetolactate => (R)-2,3-Dihydroxy-3-methylbutanoate. (R)-2,3-Dihydroxy-3-methylbutanoate + NADP+ <=> (S)-2-Acetolactate + NADPH + H+ (R04439, EC 1.1.1.86). Catalysed by ketol-acid reductoisomerase: CYG48_06450.
(4) (R)-2,3-Dihydroxy-3-methylbutanoate => 3-Methyl-2-oxobutanoic acid. (R)-2,3-Dihydroxy-3-methylbutanoate <=> 3-Methyl-2-oxobutanoic acid + H2O (R04441, EC 4.2.1.9). Catalysed by dihydroxy-acid dehydratase: CYG48_05420.
(5) 3-Methyl-2-oxobutanoic acid <=> L-Valine. L-Valine + 2-Oxoglutarate <=> 3-Methyl-2-oxobutanoic acid + L-Glutamate (R01214, EC 2.6.1.42). Catalysed by branched-chain amino acid aminotransferase: CYG48_02710.
(6) New starting compound: 2-Oxobutanoate => (S)-2-Aceto-2-hydroxybutanoate. Pyruvate + 2-Oxobutanoate <=> (S)-2-Aceto-2-hydroxybutanoate + CO2 (R08648, EC 2.2.1.6). Catalysed by acetolactate synthase I/II/III large subunit: CYG48_07445, CYG48_08545, CYG48_18240, CYG48_20175, CYG48_20540, CYG48_21845; acetolactate synthase I/III small subunit: CYG48_07440.
(7) (S)-2-Aceto-2-hydroxybutanoate <=> (R)-3-Hydroxy-3-methyl-2-oxopentanoate (R05069, EC 1.1.1.86). Catalysed by ketol-acid reductoisomerase: CYG48_06450.
(8) (R)-3-Hydroxy-3-methyl-2-oxopentanoate => (R)-2,3-Dihydroxy-3-methylpentanoate. (R)-2,3-Dihydroxy-3-methylpentanoate + NADP+ <=> (R)-3-Hydroxy-3-methyl-2-oxopentanoate + NADPH + H+ (R05068, EC 1.1.1.86). Catalysed by ketol-acid reductoisomerase: CYG48_06450.
(9) (R)-2,3-Dihydroxy-3-methylpentanoate => (S)-3-Methyl-2-oxopentanoic acid. (R)-2,3-Dihydroxy-3-methylpentanoate <=> (S)-3-Methyl-2-oxopentanoic acid + H2O (R05070, EC 4.2.1.9). Catalysed by dihydroxy-acid dehydratase: CYG48_05420.
(10) (S)-3-Methyl-2-oxopentanoic acid <=> L-Isoleucine. L-Isoleucine + 2-Oxoglutarate <=> (S)-3-Methyl-2-oxopentanoic acid + L-Glutamate (R02199, EC 2.6.1.42). Catalysed by branched-chain amino acid aminotransferase: CYG48_02710.

Lysine biosynthesis, succinyl-DAP pathway, aspartate => lysine (module M00016, complete in this genome)
(1) L-Aspartate => 4-Phospho-L-aspartate. ATP + L-Aspartate <=> ADP + 4-Phospho-L-aspartate (R00480, EC 2.7.2.4). Catalysed by aspartate kinase: CYG48_12515.
(2) 4-Phospho-L-aspartate => L-Aspartate 4-semialdehyde. L-Aspartate 4-semialdehyde + Orthophosphate + NADP+ <=> 4-Phospho-L-aspartate + NADPH + H+ (R02291, EC 1.2.1.11). Catalysed by aspartate-semialdehyde dehydrogenase: CYG48_14890.
(3) L-Aspartate 4-semialdehyde => (2S,4S)-4-Hydroxy-2,3,4,5-tetrahydrodipicolinate. L-Aspartate 4-semialdehyde + Pyruvate <=> (2S,4S)-4-Hydroxy-2,3,4,5-tetrahydrodipicolinate + H2O (R10147, EC 4.3.3.7). Catalysed by 4-hydroxy-tetrahydrodipicolinate synthase: CYG48_00455, CYG48_03370, CYG48_18300.
(4) (2S,4S)-4-Hydroxy-2,3,4,5-tetrahydrodipicolinate => 2,3,4,5-Tetrahydrodipicolinate. 2,3,4,5-Tetrahydrodipicolinate + NAD+ + H2O <=> (2S,4S)-4-Hydroxy-2,3,4,5-tetrahydrodipicolinate + NADH + H+ (R04198, EC 1.17.1.8). Catalysed by 4-hydroxy-tetrahydrodipicolinate reductase: CYG48_15985. Alternatively: 2,3,4,5-Tetrahydrodipicolinate + NADP+ + H2O <=> (2S,4S)-4-Hydroxy-2,3,4,5-tetrahydrodipicolinate + NADPH + H+ (R04199, EC 1.17.1.8). Catalysed by 4-hydroxy-tetrahydrodipicolinate reductase: CYG48_15985.
(5) 2,3,4,5-Tetrahydrodipicolinate => N-Succinyl-2-L-amino-6-oxoheptanedioate. Succinyl-CoA + 2,3,4,5-Tetrahydrodipicolinate + H2O <=> CoA + N-Succinyl-2-L-amino-6-oxoheptanedioate (R04365, EC 2.3.1.117). Catalysed by 2,3,4,5-tetrahydropyridine-2,6-dicarboxylate N-succinyltransferase: dapD (CYG48_00265).
(6) N-Succinyl-2-L-amino-6-oxoheptanedioate => N-Succinyl-LL-2,6-diaminoheptanedioate. N-Succinyl-LL-2,6-diaminoheptanedioate + 2-Oxoglutarate <=> N-Succinyl-2-L-amino-6-oxoheptanedioate + L-Glutamate (R04475, EC 2.6.1.17). Catalysed by acetylornithine/N-succinyldiaminopimelate aminotransferase: CYG48_00545.
(7) N-Succinyl-LL-2,6-diaminoheptanedioate => LL-2,6-Diaminoheptanedioate. N-Succinyl-LL-2,6-diaminoheptanedioate + H2O <=> Succinate + LL-2,6-Diaminoheptanedioate (R02734, EC 3.5.1.18). Catalysed by succinyl-diaminopimelate desuccinylase: CYG48_00260.
(8) LL-2,6-Diaminoheptanedioate <=> meso-2,6-Diaminoheptanedioate (R02735, EC 5.1.1.7). Catalysed by diaminopimelate epimerase: CYG48_13930.
(9) meso-2,6-Diaminoheptanedioate => L-Lysine. meso-2,6-Diaminoheptanedioate <=> L-Lysine + CO2 (R00451, EC 4.1.1.20). Catalysed by diaminopimelate decarboxylase: lysA (CYG48_12970), CYG48_17810.

Histidine biosynthesis, PRPP => histidine (module M00026, complete in this genome)
(1) 5-Phospho-alpha-D-ribose 1-diphosphate => 1-(5-Phospho-D-ribosyl)-ATP. 1-(5-Phospho-D-ribosyl)-ATP + Diphosphate <=> ATP + 5-Phospho-alpha-D-ribose 1-diphosphate (R01071, EC 2.4.2.17). Catalysed by ATP phosphoribosyltransferase: hisG (CYG48_01635); ATP phosphoribosyltransferase regulatory subunit: hisZ (CYG48_01630).
(2) 1-(5-Phospho-D-ribosyl)-ATP => Phosphoribosyl-AMP. 1-(5-Phospho-D-ribosyl)-ATP + H2O <=> Phosphoribosyl-AMP + Diphosphate (R04035, EC 3.6.1.31). Catalysed by phosphoribosyl-ATP pyrophosphohydrolase: CYG48_15215.
(3) Phosphoribosyl-AMP => 5-(5-Phospho-D-ribosylaminoformimino)-1-(5-phosphoribosyl)-imidazole-4-carboxamide. Phosphoribosyl-AMP + H2O <=> 5-(5-Phospho-D-ribosylaminoformimino)-1-(5-phosphoribosyl)-imidazole-4-carboxamide (R04037, EC 3.5.4.19). Catalysed by phosphoribosyl-AMP cyclohydrolase: CYG48_07745.
(4) 5-(5-Phospho-D-ribosylaminoformimino)-1-(5-phosphoribosyl)-imidazole-4-carboxamide <=> N-(5'-Phospho-D-1'-ribulosylformimino)-5-amino-1-(5''-phospho-D-ribosyl)-4-imidazolecarboxamide (R04640, EC 5.3.1.16). Catalysed by phosphoribosylformimino-5-aminoimidazole carboxamide ribotide isomerase: hisA (CYG48_15225).
(5) N-(5'-Phospho-D-1'-ribulosylformimino)-5-amino-1-(5''-phospho-D-ribosyl)-4-imidazolecarboxamide => D-erythro-1-(Imidazol-4-yl)glycerol 3-phosphate. N-(5'-Phospho-D-1'-ribulosylformimino)-5-amino-1-(5''-phospho-D-ribosyl)-4-imidazolecarboxamide + L-Glutamine <=> D-erythro-1-(Imidazol-4-yl)glycerol 3-phosphate + 1-(5'-Phosphoribosyl)-5-amino-4-imidazolecarboxamide + L-Glutamate (R04558, EC 4.3.2.10). Catalysed by imidazole glycerol-phosphate synthase subunit HisF: CYG48_15220; imidazole glycerol-phosphate synthase subunit HisH: CYG48_15230.
(6) D-erythro-1-(Imidazol-4-yl)glycerol 3-phosphate => 3-(Imidazol-4-yl)-2-oxopropyl phosphate. D-erythro-1-(Imidazol-4-yl)glycerol 3-phosphate <=> 3-(Imidazol-4-yl)-2-oxopropyl phosphate + H2O (R03457, EC 4.2.1.19). Catalysed by imidazoleglycerol-phosphate dehydratase: CYG48_15240.
(7) 3-(Imidazol-4-yl)-2-oxopropyl phosphate => L-Histidinol phosphate. L-Histidinol phosphate + 2-Oxoglutarate <=> 3-(Imidazol-4-yl)-2-oxopropyl phosphate + L-Glutamate (R03243, EC 2.6.1.9). Catalysed by histidinol-phosphate aminotransferase: CYG48_03325, CYG48_13030.
(8) L-Histidinol phosphate => L-Histidinol. L-Histidinol phosphate + H2O <=> L-Histidinol + Orthophosphate (R03013, EC 3.1.3.15). Catalysed by histidinol-phosphatase: hisN (CYG48_11050).
(9) L-Histidinol => L-Histidinal. L-Histidinol + NAD+ <=> L-Histidinal + NADH + H+ (R03012, EC 1.1.1.23). Catalysed by histidinol dehydrogenase: hisD (CYG48_00865).
(10) L-Histidinal => L-Histidine. L-Histidinal + H2O + NAD+ <=> L-Histidine + NADH + H+ (R01163, EC 1.1.1.23). Catalysed by histidinol dehydrogenase: hisD.

Shikimate pathway, phosphoenolpyruvate + erythrose-4P => chorismate (module M00022, complete in this genome)
(1) Phosphoenolpyruvate + D-Erythrose 4-phosphate => 2-Dehydro-3-deoxy-D-arabino-heptonate 7-phosphate. Phosphoenolpyruvate + D-Erythrose 4-phosphate + H2O <=> 2-Dehydro-3-deoxy-D-arabino-heptonate 7-phosphate + Orthophosphate (R01826, EC 2.5.1.54). Catalysed by 3-deoxy-7-phosphoheptulonate synthase: CYG48_07375.
(2) 2-Dehydro-3-deoxy-D-arabino-heptonate 7-phosphate => 3-Dehydroquinate. 2-Dehydro-3-deoxy-D-arabino-heptonate 7-phosphate <=> 3-Dehydroquinate + Orthophosphate (R03083, EC 4.2.3.4). Catalysed by 3-dehydroquinate synthase: CYG48_13100.
(3) 3-Dehydroquinate => 3-Dehydroshikimate. 3-Dehydroquinate <=> 3-Dehydroshikimate + H2O (R03084, EC 4.2.1.10). Catalysed by 3-dehydroquinate dehydratase II: aroQ (CYG48_04750), CYG48_19330.
(4) 3-Dehydroshikimate => Shikimate. Shikimate + NADP+ <=> 3-Dehydroshikimate + NADPH + H+ (R02413, EC 1.1.1.25). Catalysed by shikimate dehydrogenase: CYG48_15035.
(5) Shikimate => Shikimate 3-phosphate. ATP + Shikimate <=> ADP + Shikimate 3-phosphate (R02412, EC 2.7.1.71). Catalysed by shikimate kinase: CYG48_13105.
(6) Shikimate 3-phosphate => 5-O-(1-Carboxyvinyl)-3-phosphoshikimate. Phosphoenolpyruvate + Shikimate 3-phosphate <=> Orthophosphate + 5-O-(1-Carboxyvinyl)-3-phosphoshikimate (R03460, EC 2.5.1.19). Catalysed by 3-phosphoshikimate 1-carboxyvinyltransferase: aroA (CYG48_01895).
(7) 5-O-(1-Carboxyvinyl)-3-phosphoshikimate => Chorismate. 5-O-(1-Carboxyvinyl)-3-phosphoshikimate <=> Chorismate + Orthophosphate (R01714, EC 4.2.3.5). Catalysed by chorismate synthase: CYG48_02105.

Tryptophan biosynthesis, chorismate => tryptophan (module M00023, complete in this genome)
(1) Chorismate => Anthranilate. Chorismate + Ammonia <=> Anthranilate + Pyruvate + H2O (R00985, EC 4.1.3.27). Catalysed by anthranilate synthase: CYG48_09515. Alternatively: Chorismate + L-Glutamine <=> Anthranilate + Pyruvate + L-Glutamate (R00986, EC 4.1.3.27). Catalysed by anthranilate synthase: CYG48_09515.
(2) Anthranilate => N-(5-Phospho-D-ribosyl)anthranilate. N-(5-Phospho-D-ribosyl)anthranilate + Diphosphate <=> Anthranilate + 5-Phospho-alpha-D-ribose 1-diphosphate (R01073, EC 2.4.2.18). Catalysed by anthranilate phosphoribosyltransferase: trpD (CYG48_07225).
(3) N-(5-Phospho-D-ribosyl)anthranilate <=> 1-(2-Carboxyphenylamino)-1-deoxy-D-ribulose 5-phosphate (R03509, EC 5.3.1.24). Catalysed by phosphoribosylanthranilate isomerase: CYG48_15110.
(4) 1-(2-Carboxyphenylamino)-1-deoxy-D-ribulose 5-phosphate => Indoleglycerol phosphate. 1-(2-Carboxyphenylamino)-1-deoxy-D-ribulose 5-phosphate <=> Indoleglycerol phosphate + CO2 + H2O (R03508, EC 4.1.1.48). Catalysed by indole-3-glycerol phosphate synthase: CYG48_07230.
(5) Indoleglycerol phosphate => L-Tryptophan. L-Serine + Indoleglycerol phosphate <=> L-Tryptophan + D-Glyceraldehyde 3-phosphate + H2O (R02722, EC 4.2.1.20). Catalysed by tryptophan synthase alpha chain: CYG48_15120; tryptophan synthase beta chain: trpB (CYG48_15115).

Ornithine biosynthesis, glutamate => ornithine (module M00028, complete in this genome)
(1) L-Glutamate => N-Acetyl-L-glutamate. Acetyl-CoA + L-Glutamate <=> CoA + N-Acetyl-L-glutamate (R00259, EC 2.3.1.1). Catalysed by glutamate N-acetyltransferase / amino-acid N-acetyltransferase: CYG48_12630.
(2) N-Acetyl-L-glutamate => N-Acetyl-L-glutamate 5-phosphate. ATP + N-Acetyl-L-glutamate <=> ADP + N-Acetyl-L-glutamate 5-phosphate (R02649, EC 2.7.2.8). Catalysed by acetylglutamate kinase: argB (CYG48_00290).
(3) N-Acetyl-L-glutamate 5-phosphate => N-Acetyl-L-glutamate 5-semialdehyde. N-Acetyl-L-glutamate 5-semialdehyde + Orthophosphate + NADP+ <=> N-Acetyl-L-glutamate 5-phosphate + NADPH + H+ (R03443, EC 1.2.1.38). Catalysed by N-acetyl-gamma-glutamyl-phosphate reductase: argC (CYG48_04235).
(4) N-Acetyl-L-glutamate 5-semialdehyde => N-Acetylornithine. N-Acetylornithine + 2-Oxoglutarate <=> N-Acetyl-L-glutamate 5-semialdehyde + L-Glutamate (R02283, EC 2.6.1.11). Catalysed by acetylornithine/N-succinyldiaminopimelate aminotransferase: CYG48_00545.
(5) N-Acetylornithine => L-Ornithine. N-Acetylornithine + H2O <=> Acetate + L-Ornithine (R00669, EC 3.5.1.16). Catalysed by acetylornithine deacetylase: argE (CYG48_19205). Alternatively: N-Acetylornithine + L-Glutamate <=> L-Ornithine + N-Acetyl-L-glutamate (R02282, EC 2.3.1.35). Catalysed by glutamate N-acetyltransferase / amino-acid N-acetyltransferase: CYG48_12630.

Glycolysis, core module involving three-carbon compounds (module M00002, complete in this genome)
(1) Glycerone phosphate <=> D-Glyceraldehyde 3-phosphate. D-Glyceraldehyde 3-phosphate <=> Glycerone phosphate (R01015, EC 5.3.1.1). Catalysed by triosephosphate isomerase (TIM): CYG48_07680.
(2) D-Glyceraldehyde 3-phosphate <=> 3-Phospho-D-glyceroyl phosphate. D-Glyceraldehyde 3-phosphate + Orthophosphate + NAD+ <=> 3-Phospho-D-glyceroyl phosphate + NADH + H+ (R01061, EC 1.2.1.12). Catalysed by glyceraldehyde 3-phosphate dehydrogenase (phosphorylating): gap (CYG48_10755).
(3) 3-Phospho-D-glyceroyl phosphate <=> 3-Phospho-D-glycerate. ATP + 3-Phospho-D-glycerate <=> ADP + 3-Phospho-D-glyceroyl phosphate (R01512, EC 2.7.2.3). Catalysed by phosphoglycerate kinase: pgk (CYG48_10765).
(4) 3-Phospho-D-glycerate <=> 2-Phospho-D-glycerate. 2-Phospho-D-glycerate <=> 3-Phospho-D-glycerate (R01518, EC 5.4.2.11). Catalysed by 2,3-bisphosphoglycerate-dependent phosphoglycerate mutase: CYG48_15980.
(5) 2-Phospho-D-glycerate <=> Phosphoenolpyruvate. 2-Phospho-D-glycerate <=> Phosphoenolpyruvate + H2O (R00658, EC 4.2.1.11). Catalysed by enolase 1/2/3: CYG48_08090.
(6) Phosphoenolpyruvate => Pyruvate. ATP + Pyruvate <=> ADP + Phosphoenolpyruvate (R00200, EC 2.7.1.40). Catalysed by pyruvate kinase: pyk (CYG48_10895).

Threonine biosynthesis, aspartate => homoserine => threonine (module M00018, complete in this genome)
(1) L-Aspartate => 4-Phospho-L-aspartate. Reaction R00480 (CYG48_12515), as in step 1 of module M00016.
(2) 4-Phospho-L-aspartate => L-Aspartate 4-semialdehyde. Reaction R02291 (CYG48_14890), as in step 2 of module M00016.
(3) L-Aspartate 4-semialdehyde => L-Homoserine. L-Homoserine + NAD+ <=> L-Aspartate 4-semialdehyde + NADH + H+ (R01773, EC 1.1.1.3). Catalysed by homoserine dehydrogenase: CYG48_06200. Alternatively: L-Homoserine + NADP+ <=> L-Aspartate 4-semialdehyde + NADPH + H+ (R01775, EC 1.1.1.3). Catalysed by homoserine dehydrogenase: CYG48_06200.
(4) L-Homoserine => O-Phospho-L-homoserine. ATP + L-Homoserine <=> ADP + O-Phospho-L-homoserine (R01771, EC 2.7.1.39). Catalysed by homoserine kinase type II: CYG48_02205.
(5) O-Phospho-L-homoserine => L-Threonine. O-Phospho-L-homoserine + H2O <=> L-Threonine + Orthophosphate (R01466, EC 4.2.3.1). Catalysed by threonine synthase: CYG48_02260.

Pentose phosphate pathway, non-oxidative phase, fructose-6P => ribose-5P (module M00007, complete in this genome)
(1) D-Fructose 6-phosphate + D-Glyceraldehyde 3-phosphate <=> D-Erythrose 4-phosphate + D-Xylulose 5-phosphate (R01067, EC 2.2.1.1). Catalysed by transketolase: tkt (CYG48_10750).
(2) D-Erythrose 4-phosphate + D-Fructose 6-phosphate <=> Sedoheptulose 7-phosphate + D-Glyceraldehyde 3-phosphate. Sedoheptulose 7-phosphate + D-Glyceraldehyde 3-phosphate <=> D-Erythrose 4-phosphate + D-Fructose 6-phosphate (R08575, EC 2.2.1.2). Catalysed by transaldolase: tal (CYG48_11505).
(3) Sedoheptulose 7-phosphate + D-Glyceraldehyde 3-phosphate <=> D-Ribose 5-phosphate + D-Xylulose 5-phosphate (R01641, EC 2.2.1.1). Catalysed by transketolase: tkt.
(4) D-Xylulose 5-phosphate <=> D-Ribulose 5-phosphate. D-Ribulose 5-phosphate <=> D-Xylulose 5-phosphate (R01529, EC 5.1.3.1). Catalysed by ribulose-phosphate 3-epimerase: CYG48_06805.
(5) D-Ribulose 5-phosphate <=> D-Ribose 5-phosphate. D-Ribose 5-phosphate <=> D-Ribulose 5-phosphate (R01056, EC 5.3.1.6). Catalysed by ribose 5-phosphate isomerase A: CYG48_08125.

Serine biosynthesis, glycerate-3P => serine (module M00020, complete in this genome)
(1) 3-Phospho-D-glycerate <=> 3-Phosphonooxypyruvate. 3-Phospho-D-glycerate + NAD+ <=> 3-Phosphonooxypyruvate + NADH + H+ (R01513, EC 1.1.1.95). Catalysed by D-3-phosphoglycerate dehydrogenase / 2-oxoglutarate reductase: CYG48_10540.
(2) 3-Phosphonooxypyruvate <=> O-Phospho-L-serine. O-Phospho-L-serine + 2-Oxoglutarate <=> 3-Phosphonooxypyruvate + L-Glutamate (R04173, EC 2.6.1.52). Catalysed by phosphoserine aminotransferase: CYG48_10545.
(3) O-Phospho-L-serine => L-Serine. O-Phospho-L-serine + H2O <=> L-Serine + Orthophosphate (R00582, EC 3.1.3.3). Catalysed by phosphoserine phosphatase: serB (CYG48_07460).

Citrate cycle, first carbon oxidation, oxaloacetate => 2-oxoglutarate (module M00010, complete in this genome)
(1) Oxaloacetate + Acetyl-CoA => Citrate. Citrate + CoA <=> Acetyl-CoA + H2O + Oxaloacetate (R00351, EC 2.3.3.1). Catalysed by citrate synthase: CYG48_07260, gltA (CYG48_08115).
(2) Citrate => Isocitrate. Citrate <=> cis-Aconitate + H2O (R01325, EC 4.2.1.3). Catalysed by aconitate hydratase A / 2-methylisocitrate dehydratase: acnA (CYG48_13880). Then: Isocitrate <=> cis-Aconitate + H2O (R01900, EC 4.2.1.3). Catalysed by aconitate hydratase A / 2-methylisocitrate dehydratase: acnA. Alternatively: Citrate <=> Isocitrate (R01324, EC 4.2.1.3). Catalysed by aconitate hydratase A / 2-methylisocitrate dehydratase: acnA.
(3) Isocitrate => 2-Oxoglutarate. Isocitrate + NADP+ <=> Oxalosuccinate + NADPH + H+ (R01899, EC 1.1.1.42). Catalysed by isocitrate dehydrogenase: CYG48_06135. Then: Oxalosuccinate <=> 2-Oxoglutarate + CO2 (R00268, EC 1.1.1.42). Catalysed by isocitrate dehydrogenase: CYG48_06135. Alternatively: Isocitrate + NADP+ <=> 2-Oxoglutarate + CO2 + NADPH + H+ (R00267, EC 1.1.1.42). Catalysed by isocitrate dehydrogenase: CYG48_06135.

Proline biosynthesis, glutamate => proline (module M00015, complete in this genome)
(1) L-Glutamate => L-Glutamyl 5-phosphate. ATP + L-Glutamate <=> ADP + L-Glutamyl 5-phosphate (R00239, EC 2.7.2.11). Catalysed by glutamate 5-kinase: CYG48_14785.
(2) L-Glutamyl 5-phosphate => L-Glutamate 5-semialdehyde. L-Glutamate 5-semialdehyde + Orthophosphate + NADP+ <=> L-Glutamyl 5-phosphate + NADPH + H+ (R03313, EC 1.2.1.41). Catalysed by glutamate-5-semialdehyde dehydrogenase: CYG48_14790.
(3) L-Glutamate 5-semialdehyde => (S)-1-Pyrroline-5-carboxylate. L-Glutamate 5-semialdehyde <=> (S)-1-Pyrroline-5-carboxylate + H2O (R03314). Non-enzymatic.
(4) (S)-1-Pyrroline-5-carboxylate => L-Proline. L-Proline + NADP+ <=> (S)-1-Pyrroline-5-carboxylate + NADPH + H+ (R01251, EC 1.5.1.2). Catalysed by pyrroline-5-carboxylate reductase: CYG48_09220.

Arginine biosynthesis, ornithine => arginine (module M00844, complete in this genome)
(1) Carbamoyl phosphate + L-Ornithine => L-Citrulline. Carbamoyl phosphate + L-Ornithine <=> Orthophosphate + L-Citrulline (R01398, EC 2.1.3.3). Catalysed by ornithine carbamoyltransferase: argF (CYG48_00550).
(2) L-Citrulline + L-Aspartate => N-(L-Arginino)succinate. ATP + L-Citrulline + L-Aspartate <=> AMP + Diphosphate + N-(L-Arginino)succinate (R01954, EC 6.3.4.5). Catalysed by argininosuccinate synthase: CYG48_13780.
(3) N-(L-Arginino)succinate => L-Arginine + Fumarate. N-(L-Arginino)succinate <=> Fumarate + L-Arginine (R01086, EC 4.3.2.1). Catalysed by argininosuccinate lyase: argH (CYG48_12960), argH (CYG48_20340).

Cysteine biosynthesis, serine => cysteine (module M00021, complete in this genome)
(1) L-Serine => O-Acetyl-L-serine. L-Serine + Acetyl-CoA <=> O-Acetyl-L-serine + CoA (R00586, EC 2.3.1.30). Catalysed by serine O-acetyltransferase: cysE (CYG48_06300), CYG48_17825.
(2) O-Acetyl-L-serine + Hydrogen sulfide => L-Cysteine. O-Acetyl-L-serine + Hydrogen sulfide <=> L-Cysteine + Acetate (R00897, EC 2.5.1.47). Catalysed by cysteine synthase: CYG48_05700, cysK (CYG48_16495).

Methionine biosynthesis, aspartate => homoserine => methionine (module M00017, partly present)
(1) L-Aspartate => 4-Phospho-L-aspartate. Reaction R00480 (CYG48_12515), as in step 1 of module M00016.
(2) 4-Phospho-L-aspartate => L-Aspartate 4-semialdehyde. Reaction R02291 (CYG48_14890), as in step 2 of module M00016.
(3) L-Aspartate 4-semialdehyde => L-Homoserine. Reaction R01773 (CYG48_06200), as in step 3 of module M00018. Alternatively: Reaction R01775 (CYG48_06200), as in step 3 of module M00018.
(4) L-Homoserine => O-Succinyl-L-homoserine. Succinyl-CoA + L-Homoserine <=> CoA + O-Succinyl-L-homoserine (R01777, EC 2.3.1.46). Catalysed by homoserine O-succinyltransferase/O-acetyltransferase: CYG48_14075.
(5) O-Succinyl-L-homoserine => L-Cystathionine. Reaction R03260. No gene is listed for this step.
(6) From the product of step 3: L-Homoserine => O-Phospho-L-homoserine. Reaction R01771 (CYG48_02205), as in step 4 of module M00018.
(7) O-Phospho-L-homoserine => L-Cystathionine. Reaction R13363. No gene is listed for this step.
(8) L-Cystathionine => L-Homocysteine. L-Cystathionine + H2O <=> L-Homocysteine + Ammonia + Pyruvate (R01286, EC 4.4.1.13). Catalysed by cysteine-S-conjugate beta-lyase: CYG48_06280.
(9) L-Homocysteine => L-Methionine. 5-Methyltetrahydrofolate + L-Homocysteine <=> Tetrahydrofolate + L-Methionine (R00946, EC 2.1.1.13). Catalysed by 5-methyltetrahydrofolate--homocysteine methyltransferase: CYG48_07515, CYG48_07560, CYG48_08620.

Phenylalanine biosynthesis, chorismate => phenylpyruvate => phenylalanine (module M00024, partly present)
(1) Chorismate <=> Prephenate (R01715, EC 5.4.99.5). Catalysed by chorismate mutase: CYG48_13950.
(2) Prephenate => Phenylpyruvate. Prephenate <=> Phenylpyruvate + H2O + CO2 (R01373, EC 4.2.1.51). Catalysed by prephenate dehydratase: CYG48_15835.
(3) Phenylpyruvate => L-Phenylalanine. L-Phenylalanine + 2-Oxoglutarate <=> Phenylpyruvate + L-Glutamate (R00694, EC 2.6.1.1, 2.6.1.9). Catalysed by aspartate aminotransferase: CYG48_09180, CYG48_19230; histidinol-phosphate aminotransferase: CYG48_03325, CYG48_13030.

Isoleucine biosynthesis, pyruvate => 2-oxobutanoate (module M00535, partly present)
(1) Pyruvate => (R)-2-Methylmalate. Reaction R07399. No gene is listed for this step.
(2) (R)-2-Methylmalate => 2-Methylmaleate. (R)-2-Methylmalate <=> 2-Methylmaleate + H2O (R03896, EC 4.2.1.35). Catalysed by 3-isopropylmalate/(R)-2-methylmalate dehydratase large subunit: leuC (CYG48_13985), leuC (CYG48_16635); 3-isopropylmalate/(R)-2-methylmalate dehydratase small subunit: leuD (CYG48_14870), leuD (CYG48_16630).
(3) 2-Methylmaleate => D-erythro-3-Methylmalate. 2-Methylmaleate + H2O <=> D-erythro-3-Methylmalate (R03898, EC 4.2.1.35). Catalysed by 3-isopropylmalate/(R)-2-methylmalate dehydratase large subunit: leuC; 3-isopropylmalate/(R)-2-methylmalate dehydratase small subunit: leuD.
(4) D-erythro-3-Methylmalate => 2-Oxobutanoate. 2-Oxobutanoate + CO2 + NADH + H+ <=> D-erythro-3-Methylmalate + NAD+ (R00994, EC 1.1.1.85). Catalysed by 3-isopropylmalate dehydrogenase: leuB (CYG48_14880).

Further reactions
- N-Acetyl-L-citrulline => L-Citrulline. N-Acetyl-L-citrulline + H2O <=> Acetate + L-Citrulline (R09107, EC 3.5.1.16). Catalysed by acetylornithine deacetylase: argE.
- L-Threonine => 2-Oxobutanoate. L-Threonine <=> 2-Oxobutanoate + Ammonia (R00996, EC 4.3.1.19). Catalysed by threonine dehydratase: CYG48_05610, CYG48_09610, CYG48_14235, CYG48_16515, eutB (CYG48_20850).
- L-Methionine => S-Adenosyl-L-methionine. Orthophosphate + Diphosphate + S-Adenosyl-L-methionine <=> ATP + L-Methionine + H2O (R00177, EC 2.5.1.6). Catalysed by S-adenosylmethionine synthetase: CYG48_00210.
- S-Adenosyl-L-homocysteine => S-Ribosyl-L-homocysteine. S-Adenosyl-L-homocysteine + H2O <=> S-Ribosyl-L-homocysteine + Adenine (R00194, EC 3.2.2.9). Catalysed by adenosylhomocysteine nucleosidase: CYG48_16395.
- L-Arginine => L-Ornithine + Urea. L-Arginine + H2O <=> L-Ornithine + Urea (R00551, EC 3.5.3.1). Catalysed by arginase: rocF (CYG48_13475).
- D-Fructose 1,6-bisphosphate <=> D-Glyceraldehyde 3-phosphate. D-Fructose 1,6-bisphosphate <=> Glycerone phosphate + D-Glyceraldehyde 3-phosphate (R01068, EC 4.1.2.13). Catalysed by fructose-bisphosphate aldolase, class I: CYG48_10770.
- Prephenate => 3-(4-Hydroxyphenyl)pyruvate. Prephenate + NAD+ <=> 3-(4-Hydroxyphenyl)pyruvate + CO2 + NADH + H+ (R01728, EC 1.3.1.12). Catalysed by cyclohexadieny/prephenate dehydrogenase: CYG48_13025.
- 3-(4-Hydroxyphenyl)pyruvate => L-Tyrosine. L-Tyrosine + 2-Oxoglutarate <=> 3-(4-Hydroxyphenyl)pyruvate + L-Glutamate (R00734, EC 2.6.1.1, 2.6.1.9). Catalysed by aspartate aminotransferase: CYG48_09180, CYG48_19230; histidinol-phosphate aminotransferase: CYG48_03325, CYG48_13030.
- L-Arogenate => L-Tyrosine. L-Arogenate + NAD+ <=> L-Tyrosine + CO2 + NADH + H+ (R00732, EC 1.3.1.43). Catalysed by cyclohexadieny/prephenate dehydrogenase: CYG48_13025.
- L-Arogenate => L-Phenylalanine. L-Arogenate <=> L-Phenylalanine + H2O + CO2 (R00691, EC 4.2.1.51). Catalysed by prephenate dehydratase: CYG48_15835.
- D-Ribose 5-phosphate => 5-Phospho-alpha-D-ribose 1-diphosphate. ATP + D-Ribose 5-phosphate <=> AMP + 5-Phospho-alpha-D-ribose 1-diphosphate (R01049, EC 2.7.6.1). Catalysed by ribose-phosphate pyrophosphokinase: CYG48_09260.
- Pyruvate => Oxaloacetate. ATP + Pyruvate + HCO3- <=> ADP + Orthophosphate + Oxaloacetate (R00344, EC 6.4.1.1). Catalysed by pyruvate carboxylase: pyc (CYG48_14215).
- 3-Methyl-2-oxobutanoic acid => alpha-Isopropylmalate. alpha-Isopropylmalate + CoA <=> Acetyl-CoA + 3-Methyl-2-oxobutanoic acid + H2O (R01213, EC 2.3.3.13). Catalysed by 2-isopropylmalate synthase: CYG48_03640, leuA (CYG48_09470).
- alpha-Isopropylmalate => (2R,3S)-3-Isopropylmalate. (2R,3S)-3-Isopropylmalate <=> alpha-Isopropylmalate (R10170, EC 4.2.1.33). Catalysed by 3-isopropylmalate/(R)-2-methylmalate dehydratase large subunit: leuC; 3-isopropylmalate/(R)-2-methylmalate dehydratase small subunit: leuD.
- (2R,3S)-3-Isopropylmalate => 4-Methyl-2-oxopentanoate. (2R,3S)-3-Isopropylmalate + NAD+ <=> 4-Methyl-2-oxopentanoate + CO2 + NADH + H+ (R10052, EC 1.1.1.85). Catalysed by 3-isopropylmalate dehydrogenase: leuB.
- L-Aspartate <=> Oxaloacetate. L-Aspartate + 2-Oxoglutarate <=> Oxaloacetate + L-Glutamate (R00355, EC 2.6.1.1). Catalysed by aspartate aminotransferase: CYG48_09180, CYG48_19230.
- L-Aspartate => L-Asparagine. ATP + L-Aspartate + L-Glutamine + H2O <=> AMP + Diphosphate + L-Asparagine + L-Glutamate (R00578, EC 6.3.5.4). Catalysed by asparagine synthase (glutamine-hydrolysing): asnB (CYG48_12015).
- L-Glutamate => L-Glutamine. ATP + L-Glutamate + Ammonia <=> ADP + Orthophosphate + L-Glutamine (R00253, EC 6.3.1.2). Catalysed by glutamine synthetase: CYG48_01320, CYG48_03255, glnA (CYG48_07055), CYG48_08585, CYG48_10070.
- L-Glutamine => L-Glutamate. 2 L-Glutamate + NADP+ <=> L-Glutamine + 2-Oxoglutarate + NADPH + H+ (R00114, EC 1.4.1.13). Catalysed by glutamate synthase (NADPH) large chain: CYG48_11015; glutamate synthase (NADPH) small chain: gltD (CYG48_11010).
- L-Threonine <=> Glycine. L-Threonine <=> Glycine + Acetaldehyde (R00751, EC 4.1.2.48). Catalysed by threonine aldolase: CYG48_11020.
- Glycine <=> L-Serine. 5,10-Methylenetetrahydrofolate + Glycine + H2O <=> Tetrahydrofolate + L-Serine (R00945, EC 2.1.2.1). Catalysed by glycine hydroxymethyltransferase: glyA (CYG48_04070).
- L-Serine => Pyruvate. L-Serine <=> Pyruvate + Ammonia (R00220, EC 4.3.1.17, 4.3.1.19). Catalysed by L-serine dehydratase: CYG48_07800; threonine dehydratase: CYG48_05610, CYG48_09610, CYG48_14235, CYG48_16515, eutB.
- L-Ornithine => L-Proline. L-Ornithine <=> L-Proline + Ammonia (R00671, EC 4.3.1.12). Catalysed by ornithine cyclodeaminase: CYG48_17590.
- (S)-1-Pyrroline-5-carboxylate => L-Proline. L-Proline + NAD+ <=> (S)-1-Pyrroline-5-carboxylate + NADH + H+ (R01248, EC 1.5.1.2). Catalysed by pyrroline-5-carboxylate reductase: CYG48_09220.
- O-Phospho-L-serine => L-Cysteine. O-Phospho-L-serine + Hydrogen sulfide <=> L-Cysteine + Orthophosphate (R07274, EC 2.5.1.47). Catalysed by cysteine synthase: CYG48_05700, cysK.
- L-Histidinol => L-Histidine. L-Histidinol + 2 NAD+ + H2O <=> L-Histidine + 2 NADH + 2 H+ (R01158, EC 1.1.1.23). Catalysed by histidinol dehydrogenase: hisD.
- L-Leucine <=> 4-Methyl-2-oxopentanoate. L-Leucine + 2-Oxoglutarate <=> 4-Methyl-2-oxopentanoate + L-Glutamate (R01090, EC 2.6.1.42). Catalysed by branched-chain amino acid aminotransferase: CYG48_02710.

Modules complete in this genome
- Valine/isoleucine biosynthesis, pyruvate => valine / 2-oxobutanoate => isoleucine (M00019)
- Serine biosynthesis, glycerate-3P => serine (M00020)
- Cysteine biosynthesis, serine => cysteine (M00021)
- Shikimate pathway, phosphoenolpyruvate + erythrose-4P => chorismate (M00022)
- Tryptophan biosynthesis, chorismate => tryptophan (M00023)
- Histidine biosynthesis, PRPP => histidine (M00026)
- Ornithine biosynthesis, glutamate => ornithine (M00028)
- Citrate cycle, first carbon oxidation, oxaloacetate => 2-oxoglutarate (M00010)
- Glycolysis, core module involving three-carbon compounds (M00002)
- PRPP biosynthesis, ribose-5P => PRPP (M00005)
- Pentose phosphate pathway, non-oxidative phase, fructose-6P => ribose-5P (M00007)
- Proline biosynthesis, glutamate => proline (M00015)
- Lysine biosynthesis, succinyl-DAP pathway, aspartate => lysine (M00016)
- Threonine biosynthesis, aspartate => homoserine => threonine (M00018)
- Isoleucine biosynthesis, threonine => 2-oxobutanoate => isoleucine (M00570)
- Leucine biosynthesis, 2-oxoisovalerate => 2-oxoisocaproate (M00432)
- Arginine biosynthesis, ornithine => arginine (M00844)
